One subsystem of m9-EX_glc__D_e10.0-EX_gly_e3.33Context_Model (extrevaro/e-merlin), a genome-scale metabolic model of Escherichia coli str. K-12 substr. MG1655: 5 reactions and 8 genes.
The model file names no subsystems; reactions are grouped by the subsystem or pathway that their identifiers have in BiGG, VMH, KEGG or MetaCyc, so a group may be only a fragment of its pathway.

reaction | equation | compartment | EC | gene rule | PMID
Alanine racemase | L-Alanine ⇌ D-Alanine | cytosol | 5.1.1.1 | dadX [b1190] or alr [b4053] | -
L-alanine transaminase | 2-Oxoglutarate + L-Alanine ⇌ L-Glutamate + Pyruvate | cytosol | 2.6.1.2 | alaA [b2290] or alaC [b2379] | -
Aspartate transaminase | 2-Oxoglutarate + L-Aspartate ⇌ L-Glutamate + Oxaloacetate | cytosol | 2.6.1.1 | aspC [b0928] | -
L-asparaginase | L-Asparagine + H2O → L-Aspartate + Ammonium | cytosol | 3.5.1.1, 3.5.1.38, 3.5.5.4 | iaaA [b0828] or ansA [b1767] | -
Asparagine synthetase | L-Aspartate + ATP C10H12N5O13P3 + Ammonium → AMP C10H12N5O7P + L-Asparagine + H+ + Diphosphate | cytosol | 6.3.1.1, 6.3.5.4 | asnA [b3744] | -

Genes: dadX, alr, alaA, alaC, iaaA, ansA, asnA, aspC

Subsystem: Alanine and Aspartate Metabolism